A KEGG organism pathway
Organism: Francisella tularensis subsp. tularensis WY96-3418 (Prokaryotes > Bacteria > other Gammaproteobacteria > Francisella)
Projected from a reference pathway through KEGG orthologs, so not all of it need apply to this organism.

[Reactions]
- 3-Oxoadipyl-CoA => Succinyl-CoA + Acetyl-CoA. Succinyl-CoA + Acetyl-CoA <=> CoA + 3-Oxoadipyl-CoA (R00829, EC 2.3.1.16). Catalysed by acetyl-CoA acyltransferase: FTW_0400.
- 3-Hydroxypimeloyl-CoA => 3-Oxopimeloyl-CoA. 3-Hydroxypimeloyl-CoA + NAD+ <=> 3-Oxopimeloyl-CoA + NADH + H+ (R05305, EC 1.1.1.35). Catalysed by 3-hydroxyacyl-CoA dehydrogenase: FTW_0401.
- 3-Oxopimeloyl-CoA => Glutaryl-CoA. 3-Oxopimeloyl-CoA + CoA <=> Glutaryl-CoA + Acetyl-CoA (R05586, EC 2.3.1.16). Catalysed by acetyl-CoA acyltransferase: FTW_0400.
- Acetoacetyl-CoA => Acetyl-CoA. 2 Acetyl-CoA <=> CoA + Acetoacetyl-CoA (R00238, EC 2.3.1.16). Catalysed by acetyl-CoA acyltransferase: FTW_0400.

Name of this pathway: Benzoate degradation - Francisella tularensis subsp. tularensis WY96-3418
KEGG pathway ftw00362
Class: Metabolism > Xenobiotics biodegradation and metabolism
